Citric Acid Cycle in Achromobacter xylosoxidans
Subsystem of Achromobacter xylosoxidans GCA_008631215.1 (cristalzucsd/Achromobacter_xylosoxidans), a genome-scale metabolic model of Achromobacter xylosoxidans. It holds 11 reactions and 23 genes.
The model file names no subsystems; reactions are grouped by the subsystem or pathway that their identifiers have in BiGG, VMH, KEGG or MetaCyc, so a group may be only a fragment of its pathway.

1. Fumarate reductase, EC 1.3.99.1
   Fumarate + 2-Demethylmenaquinol 8 → 2-Demethylmenaquinone 8 + Succinate  (cytoplasm)
   Genes: G_KAA5920849__46__1 [KAA5920849.1] or G_KAA5922712__46__1 [KAA5922712.1] or G_KAA5922712__46__1 [KAA5922712.1]

2. Succinyl-CoA synthetase (ADP-forming), EC 6.2.1.5
   ATP + Succinate + CoA ⇌ ADP + Phosphate + Succinyl-CoA  (cytoplasm)
   Genes: G_KAA5921177__46__1 [KAA5921177.1] and G_KAA5921178__46__1 [KAA5921178.1]

3. Fumarase, EC 4.2.1.2
   Fumarate + H2O ⇌ L-Malate  (cytoplasm)
   Genes: G_KAA5921974__46__1 [KAA5921974.1] or G_KAA5921974__46__1 [KAA5921974.1] or G_KAA5921974__46__1 [KAA5921974.1]

4. Malate dehydrogenase, EC 1.1.1.37, 1.1.1.299
   NAD+ + L-Malate ⇌ H+ + Oxaloacetate + NADH  (cytoplasm)
   Genes: G_KAA5919269__46__1 [KAA5919269.1] or G_KAA5918664__46__1 [KAA5918664.1] or G_KAA5924126__46__1 [KAA5924126.1] or G_KAA5925798__46__1 [KAA5925798.1]

5. Citrate synthase, EC 2.3.3.16, 2.3.3.1, 2.3.3.3
   Acetyl-CoA + H2O + Oxaloacetate → H+ + Citrate + CoA  (cytoplasm)
   Genes: G_KAA5918657__46__1 [KAA5918657.1]

6. Aconitase (half-reaction A, Citrate hydro-lyase), EC 4.2.1.3
   Citrate ⇌ H2O + Cis-Aconitate  (cytoplasm)
   Genes: G_KAA5926132__46__1 [KAA5926132.1] or G_KAA5920492__46__1 [KAA5920492.1] or G_KAA5923179__46__1 [KAA5923179.1]

7. Aconitase (half-reaction B, Isocitrate hydro-lyase), EC 4.2.1.3
   H2O + Cis-Aconitate ⇌ Isocitrate  (cytoplasm)
   Genes: G_KAA5926132__46__1 [KAA5926132.1] or G_KAA5920492__46__1 [KAA5920492.1] or G_KAA5923179__46__1 [KAA5923179.1]

8. Isocitrate dehydrogenase (NADP), EC 1.1.1.42
   NADP+ + Isocitrate ⇌ 2-Oxoglutarate + NADPH + CO2  (cytoplasm)
   Genes: G_KAA5925115__46__1 [KAA5925115.1] or G_KAA5921714__46__1 [KAA5921714.1]

9. 2-Oxogluterate dehydrogenase, EC 1.2.1.52, 2.3.1.61, 1.8.1.4, 1.2.4.2
   2-Oxoglutarate + NAD+ + CoA → NADH + CO2 + Succinyl-CoA  (cytoplasm)
   Genes: G_KAA5920983__46__1 [KAA5920983.1] or G_KAA5920984__46__1 [KAA5920984.1] or (G_KAA5920985__46__1 [KAA5920985.1] and G_KAA5924580__46__1 [KAA5924580.1] and G_KAA5924626__46__1 [KAA5924626.1] and G_KAA5924857__46__1 [KAA5924857.1] and G_KAA5922743__46__1 [KAA5922743.1])

10. Malate dehydrogenase (ubiquinone 8 as acceptor)
   L-Malate + Ubiquinone-8 → Ubiquinol-8 + Oxaloacetate  (cytoplasm)
   Genes: G_KAA5925044__46__1 [KAA5925044.1]

11. Malate oxidase, EC 1.1.5.4
   O2 + L-Malate → Hydrogen peroxide + Oxaloacetate  (cytoplasm)
   Genes: G_KAA5925044__46__1 [KAA5925044.1]

Genes: G_KAA5918657__46__1, G_KAA5925115__46__1, G_KAA5921714__46__1, G_KAA5920849__46__1, G_KAA5922712__46__1, G_KAA5919269__46__1, G_KAA5918664__46__1, G_KAA5924126__46__1, G_KAA5925798__46__1, G_KAA5920983__46__1, G_KAA5920984__46__1, G_KAA5920985__46__1, G_KAA5924580__46__1, G_KAA5924626__46__1, G_KAA5924857__46__1, G_KAA5922743__46__1, G_KAA5921177__46__1, G_KAA5921178__46__1, G_KAA5926132__46__1, G_KAA5920492__46__1, G_KAA5923179__46__1, G_KAA5921974__46__1, G_KAA5925044__46__1